One subsystem of KBase model GCF_000009845.1, a genome-scale metabolic model of Onion yellows phytoplasma OY-M: 3 reactions.
The model file names no subsystems; reactions are grouped by the subsystem or pathway that their identifiers have in BiGG, VMH, KEGG or MetaCyc, so a group may be only a fragment of its pathway.

reaction | equation | compartment | EC | gene rule | PMID
Phytase (periplasm) | 6 Phosphate + 6 H+ + L-Inositol → 6 H2O + Phytate | cytosol | - | - | -
UDP-N-acetyl-D-glucosamine pyrophosphohydrolase (periplasm) | 2 H+ + UMP + N-Acetyl-D-glucosamine1-phosphate → H2O + UDP-N-acetylglucosamine | cytosol | 3.6.1.45 | - | -
allantoate amidohydrolase | CO2 + 2 NH3 + Ureidoglycolate → 2 H2O + 2 H+ + Allantoate | cytosol | 3.5.3.9 | - | -

Subsystem: Alternate Carbon Metabolism